Flavonoid biosynthesis in an organism or community that the file does not name
Subsystem of target_model_Cluster24_nrps (kaist-sbml/gem), a genome-scale metabolic model of an organism or community that the file does not name. It holds 4 reactions and 1 gene.

- 3 Malonyl-CoA + 3 H+ + caffeoyl-CoA <-> 3 CO2 + 4 CoA + Eriodictyol in the cytoplasm. malonyl-CoA:caffeoyl-CoA malonyltransferase (cyclizing), encoded by SVEN_RS02360.
- feruloyl-CoA + 3 Malonyl-CoA + 3 H+ <-> 3 CO2 + Homoeriodictyol + 4 CoA in the cytoplasm. malonyl-CoA:feruloyl-CoA malonyltransferase (cyclizing), encoded by SVEN_RS02360.
- 3 Malonyl-CoA + (E)-Cinnamoyl-CoA + 3 H+ <-> 3 CO2 + Pinocembrin + 4 CoA in the cytoplasm. malonyl-CoA:cinnamoyl-CoA malonyltransferase (cyclizing), encoded by SVEN_RS02360.
- 3 Malonyl-CoA + 4-coumaroyl-CoA + 3 H+ <-> 3 CO2 + 4 CoA + Naringenin in the cytoplasm. Malonyl-CoA:4-Coumaroyl-CoA malonyltransferase(cyclizing), encoded by SVEN_RS02360.